Cardiolipin Biosynthesis CL(i-12:0/i-15:0/21:0/i-21:0) (PW412469)

Organism: Homo sapiens
Category: Metabolic

Description:
Cardiolipin (CL) is an important component of the inner mitochondrial membrane where it constitutes about 20% of the total lipid composition. It is essential for the optimal function of numerous enzymes that are involved in mitochondrial energy metabolism (Wikipedia). Cardiolipin biosynthesis occurs mainly in the mitochondria, but there also exists an alternative synthesis route for CDP-diacylglycerol that takes place in the endoplasmic reticulum. This second route may supplement this pathway. All membrane-localized enzymes are coloured dark green in the image. First, dihydroxyacetone phosphate (or glycerone phosphate) from glycolysis is used by the cytosolic enzyme glycerol-3-phosphate dehydrogenase [NAD(+)] to synthesize sn-glycerol 3-phosphate. Second, the mitochondrial outer membrane enzyme glycerol-3-phosphate acyltransferase esterifies an acyl-group to the sn-1 position of sn-glycerol 3-phosphate to form 1-acyl-sn-glycerol 3-phosphate (lysophosphatidic acid or LPA). Third, the enzyme 1-acyl-sn-glycerol-3-phosphate acyltransferase converts LPA into phosphatidic acid (PA or 1,2-diacyl-sn-glycerol 3-phosphate) by esterifying an acyl-group to the sn-2 position of the glycerol backbone. PA is then transferred to the inner mitochondrial membrane to continue cardiolipin synthesis. Fourth, magnesium-dependent phosphatidate cytidylyltransferase catalyzes the conversion of PA into CDP-diacylglycerol. Fifth, CDP-diacylglycerol--glycerol-3-phosphate 3-phosphatidyltransferase synthesizes phosphatidylglycerophosphate (PGP). Sixth, phosphatidylglycerophosphatase and protein-tyrosine phosphatase dephosphorylates PGP to form phosphatidylglycerol (PG). Last, cardiolipin synthase catalyzes the synthesis of cardiolipin by transferring a phosphatidyl group from a second CDP-diacylglycerol to PG. It requires a divalent metal cation cofactor.

Proteins:
Glycerol-3-phosphate dehydrogenase [NAD(+)], cytoplasmic (GPD1, P21695); 1-Acyl-sn-glycerol-3-phosphate acyltransferase epsilon (AGPAT5, Q9NUQ2); Phosphatidate cytidylyltransferase 2 (CDS2, O95674); CDP-diacylglycerol--glycerol-3-phosphate 3-phosphatidyltransferase, mitochondrial (PGS1, Q32NB8); Phosphatidylglycerophosphatase and protein-tyrosine phosphatase 1 (PTPMT1, Q8WUK0); Cardiolipin synthase (CRLS1, Q9UJA2); Glycerol-3-phosphate acyltransferase

Genes in the diagram:
GPAM

Metabolites:
CDP-DG(i-12:0/i-15:0); Coenzyme A; Cytidine monophosphate; Cytidine triphosphate; Dihydroxyacetone phosphate; Glycerol 3-phosphate; Hydrogen Ion; Isododecanoyl-CoA; Isopentadecanoyl-CoA; LysoPA(i-12:0/0:0); NAD; NADH; PA(i-12:0/i-15:0); PG(16:0/16:0); PGP(i-12:0/i-15:0); Phosphate; Pyrophosphate; Water

Reactions among these elements:
1. Dihydroxyacetone phosphate + NADH => Glycerol 3-phosphate + NAD; catalyst: Glycerol-3-phosphate dehydrogenase [NAD(+)], cytoplasmic (GPD1)
2. Isododecanoyl-CoA + Glycerol 3-phosphate => Coenzyme A + LysoPA(i-12:0/0:0); catalyst: Glycerol-3-phosphate acyltransferase (GPAM)
3. LysoPA(i-12:0/0:0) + Isopentadecanoyl-CoA => PA(i-12:0/i-15:0) + Coenzyme A; catalyst: 1-Acyl-sn-glycerol-3-phosphate acyltransferase epsilon (AGPAT5)
4. Cytidine triphosphate + PA(i-12:0/i-15:0) => Pyrophosphate + CDP-DG(i-12:0/i-15:0); catalyst: Phosphatidate cytidylyltransferase 2 (CDS2)
5. CDP-DG(i-12:0/i-15:0) + Glycerol 3-phosphate => PGP(i-12:0/i-15:0) + Cytidine monophosphate; catalyst: CDP-diacylglycerol--glycerol-3-phosphate 3-phosphatidyltransferase, mitochondrial (PGS1)

References:
PMID 16678169, PMID 21173190, PMID 22409430, PMID 16460752